Glycolysis / Gluconeogenesis in Bifidobacterium bifidum (metagenomic species pangenome msp_0419)
Subsystem of Gut microbiome atlas model msp_0419, a genome-scale metabolic model of Bifidobacterium bifidum (metagenomic species pangenome msp_0419). It holds 20 reactions.
The model file names no subsystems; reactions are grouped by the subsystem or pathway that their identifiers have in BiGG, VMH, KEGG or MetaCyc, so a group may be only a fragment of its pathway.

1. 2-Phospho-D-glycerate hydro-lyase, EC 4.2.1.11
   2-Phospho-D-glycerate ⇌ H2O + Phosphoenolpyruvate  (cytosol)

2. ATP:pyruvate O2-phosphotransferase, EC 2.7.1.40
   ADP + Phosphoenolpyruvate → ATP + Pyruvate  (cytosol)

3. pyruvate:thiamin diphosphate acetaldehydetransferase, EC 1.2.4.1, 2.2.1.6, 4.1.1.1
   Pyruvate + TPP + H+ → CO2 + 2-Hydroxyethyl-ThPP  (cytosol)

4. 2-(alpha-Hydroxyethyl)thiamine diphosphate:lipoamide, EC 1.2.4.1
   Lipoamide + 2-Hydroxyethyl-ThPP → TPP + S-Acetyldihydrolipoamide  (cytosol)

5. acetyl-CoA:enzyme N6-(dihydrolipoyl)lysine S-acetyltransferase, EC 2.3.1.12
   Acetyl-CoA + Dihydrolipoamide ⇌ CoA + S-Acetyldihydrolipoamide  (cytosol)

6. (S)-Lactate:NAD+ oxidoreductase, EC 1.1.1.27
   NADH + Pyruvate + H+ → NAD + L-Lactate  (cytosol)

7. pyruvate:ferredoxin 2-oxidoreductase (CoA-acetylating), EC 1.2.7.1
   CoA + Pyruvate + 2 Oxidizedferredoxin → CO2 + Acetyl-CoA + 2 H+ + 2 Reducedferredoxin  (cytosol)

8. Ethanol:NAD+ oxidoreductase, EC 1.1.1.1, 1.1.1.71
   NAD + Ethanol ⇌ NADH + H+ + Acetaldehyde  (cytosol)

9. Acetaldehyde:NAD+ oxidoreductase, EC 1.2.1.3, 1.2.1.5
   H2O + NAD + Acetaldehyde → NADH + Acetate + 2 H+  (cytosol)

10. alpha-D-Glucose 1-phosphate 1,6-phosphomutase, EC 5.4.2.2, 5.4.2.5
   Glucose-1-phosphate ⇌ D-glucose-6-phosphate  (cytosol)

11. alpha-D-Glucose 6-phosphate ketol-isomerase, EC 5.1.3.15, 5.3.1.9
   D-glucose-6-phosphate ⇌ beta-D-Glucose 6-phosphate  (cytosol)

12. beta-D-Glucose 6-phosphate ketol-isomerase, EC 5.3.1.9
   beta-D-Glucose 6-phosphate ⇌ D-fructose-6-phosphate  (cytosol)

13. D-Glyceraldehyde-3-phosphate ketol-isomerase, EC 5.3.1.1
   Glyceraldehyde3-phosphate ⇌ Glycerone-phosphate  (cytosol)

14. D-Glyceraldehyde-3-phosphate:NAD+ oxidoreductase(phosphorylating), EC 1.2.1.12, 1.2.1.13, 1.2.1.59
   NAD + Phosphate + Glyceraldehyde3-phosphate ⇌ NADH + 1,3-Bisphospho-D-glycerate  (cytosol)

15. ATP:3-phospho-D-glycerate 1-phosphotransferase, EC 2.7.2.3
   ADP + 1,3-Bisphospho-D-glycerate → ATP + H+ + 3-Phosphoglycerate  (cytosol)

16. 2-Phospho-D-glycerate 2,3-phosphomutase, EC 5.4.2.1, 5.4.2.4
   2-Phospho-D-glycerate ⇌ 3-Phosphoglycerate  (cytosol)

17. alpha-D-Glucose 1-epimerase, EC 5.1.3.3
   D-Glucose ⇌ beta-D-Glucose  (cytosol)

18. ATP:D-glucose 6-phosphotransferase, EC 2.7.1.1, 2.7.1.2
   ATP + beta-D-Glucose → ADP + beta-D-Glucose 6-phosphate  (cytosol)

19. Arbutin 6-phosphate glucohydrolase, EC 3.2.1.86
   H2O + Arbutin-6P → Quinol + beta-D-Glucose 6-phosphate  (cytosol)

20. Salicin 6-phosphate glucohydrolase, EC 3.2.1.86
   H2O + Salicin-6P → beta-D-Glucose 6-phosphate + Saligenin  (cytosol)